Organism: Rattus norvegicus
Category: Metabolic

## Summary
A triglyceride (TG, triacylglycerol, TAG, or triacylglyceride) is an ester derived from glycerol and three fatty acids. Triglycerides are the main constituents of body fat in humans and other animals, as well as vegetable fat. They are also present in the blood to enable the bidirectional transference of adipose fat and blood glucose from the liver, and are a major component of human skin oils (Wikipedia). De novo biosynthesis of triglycerides is also known as the phosphatidic acid pathway, and it is mainly associated with the liver and adipose tissue. All membrane-localized enzymes are coloured dark green in the image. First, dihydroxyacetone phosphate (or glycerone phosphate) from glycolysis is used by the cytosolic enzyme glycerol-3-phosphate dehydrogenase [NAD(+)] to synthesize sn-glycerol 3-phosphate. Second, the mitochondrial outer membrane enzyme glycerol-3-phosphate acyltransferase esterifies an acyl-group to the sn-1 position of sn-glycerol 3-phosphate to form 1-acyl-sn-glycerol 3-phosphate (lysophosphatidic acid or LPA). The next three steps are localized to the endoplasmic reticulum membrane. The enzyme 1-acyl-sn-glycerol-3-phosphate acyltransferase converts LPA into phosphatidic acid (1,2-diacyl-sn-glycerol 3-phosphate) by esterifying an acyl-group to the sn-2 position of the glycerol backbone. Next, magnesium-dependent phosphatidate phosphatase catalyzes the conversion of phosphatidic acid into diacylglycerol. Last, the enzyme diacylglycerol O-acyltransferase synthesizes triacylglycerol from diacylglycerol and a fatty acyl-CoA.

## Reactions and transport
1. NADH + Dihydroxyacetone phosphate + Hydrogen Ion => NAD + Glycerol 3-phosphate; enzyme: Glycerol-3-phosphate dehydrogenase [NAD(+)], cytoplasmic (Gpd1l)
2. Docosanoyl-CoA + Glycerol 3-phosphate => Coenzyme A + LPA(22:0/0:0); enzyme: Glycerol-3-phosphate acyltransferase 2, mitochondrial (Gpat2)
3. Transport: LPA(22:0/0:0) [Mitochondrial Outer Membrane] => LPA(22:0/0:0) [Endoplasmic Reticulum Membrane]
4. Tridecanoyl-CoA + LPA(22:0/0:0) => Coenzyme A + PA(22:0/13:0); enzyme: 1-acylglycerol-3-phosphate O-acyltransferase 1
5. PA(22:0/13:0) + Water => Phosphate + DG(22:0/13:0/0:0); enzyme: Lipin 2
6. Isotetracosanoyl-CoA + DG(22:0/13:0/0:0) => Coenzyme A + TG(22:0/13:0/i-24:0); enzyme: Diacylglycerol O-acyltransferase (Dgat1)

## Linked pathways
Glycolysis via Dihydroxyacetone phosphate

## Proteins
Glycerol-3-phosphate dehydrogenase [NAD(+)] (Gpd1l, D3ZAP9); Glycerol-3-phosphate acyltransferase 2, mitochondrial (Gpat2, D3ZI76); 1-acylglycerol-3-phosphate O-acyltransferase 1; Lipin 2; Diacylglycerol O-acyltransferase 1 (Dgat1, Q9ERM3)

## Metabolites
Coenzyme A; DG(22:0/13:0/0:0); Dihydroxyacetone phosphate; Docosanoyl-CoA; Glycerol 3-phosphate; Hydrogen Ion; Isotetracosanoyl-CoA; LPA(22:0/0:0); NAD; NADH; PA(22:0/13:0); Phosphate; TG(22:0/13:0/i-24:0); Tridecanoyl-CoA; Water

Pathway: De Novo Triacylglycerol Biosynthesis TG(22:0/13:0/i-24:0) (SMP0106086, PW107127)